Generic genome-scale metabolic model of Homo sapiens (WalhoutLab/eFPA): Bile acid biosynthesis (part 2 of 2)
Organism: Homo sapiens
264 reactions and 97 genes.

136. Bile Acid Coenzyme A: Amino Acid N-Acyltransferase (BAAT3x), EC 2.3.1.65
   glycine + Chenodeoxyglycocholoyl Coenzyme A → CoA + glycochenodeoxycholate  (peroxisome)
   Genes: BAAT

137. Alpha-Methylacyl Coenzyme A Racemase (Reductase) (AMACR2p), EC 5.1.99.4
   25(R)DHCA-CoA + 0.5 O2 → 3alpha,7alpha-dihydroxy-5beta-cholest-24-enoyl-CoA + H2O  (peroxisome)
   Genes: AMACR

138. Propionyl Coenzyme A C2-Trimethyltridecanoyltransferase (RE1836X), EC 2.3.1.154
   25(R)DHCA-CoA + CoA + O2 → chenodeoxycholoyl-CoA + H2O + propanoyl-CoA  (peroxisome)
   Genes: SCP2
   Evidence: PMID 10706581

139. HMR_1727, EC 6.2.1.7
   AMP + chenodeoxycholoyl-CoA + PPi ⇌ ATP + chenodiol + CoA  (endoplasmic reticulum)
   Genes: SLC27A5 or SLC27A2
   Evidence: PMID 10749848, 10884298, 15026425, 438652, 6173037

140. Cholesterol 24-Hydroxylase (HMR_1735), EC 1.14.13.98
   cholesterol + H+ + NADPH + O2 → 24-hydroxycholesterol + H2O + NADP+  (cytosol)
   Genes: CYP46A1
   Evidence: PMID 14640697, 10377398

141. 24-Hydroxycholesterol 7Alpha-Hydroxylase (HMR_1737), EC 1.14.13.99
   24-hydroxycholesterol + H+ + NADPH + O2 → cholest-5-ene-3beta,7alpha,24(S)-triol + H2O + NADP+  (cytosol)
   Genes: CYP39A1
   Evidence: PMID 10748047

142. Cholest-5-Ene-3Beta, 7Alpha-Diol 3Beta-Dehydrogenase (HMR_1738), EC 1.1.1.181
   cholest-5-ene-3beta,7alpha,24(S)-triol + NAD+ → 4-cholesten-7alpha,24(S)-diol-3-one + H+ + NADH  (cytosol)
   Genes: HSD3B7
   Evidence: PMID 12679481, 11067870

143. 7Alpha-Hydroxycholest-4-En-3-One 12Alpha-Hydroxylase (HMR_1739), EC 1.14.13.95
   4-cholesten-7alpha,24(S)-diol-3-one + H+ + NADPH + O2 → 4-cholesten-7alpha,12alpha,24(S)-triol-3-one + H2O + NADP+  (cytosol)
   Genes: CYP8B1
   Evidence: PMID 10051404

144. Delta4-3-Oxosteroid 5Beta-Reductase (HMR_1740), EC 1.3.1.3
   4-cholesten-7alpha,12alpha,24(S)-triol-3-one + H+ + NADPH → 5beta-cholestan-7alpha,12alpha,24(S)-triol-3-one + NADP+  (cytosol)
   Genes: AKR1D1
   Evidence: PMID 7508385

145. 3Alpha-Hydroxysteroid 3-Dehydrogenase (Si-Specific) (HMR_1742), EC 1.1.1.50
   5beta-cholestan-7alpha,12alpha,24(S)-triol-3-one + H+ + NADPH → 5beta-cholestan-3alpha,7alpha,12alpha,24(S)-tetrol + NADP+  (cytosol)
   Genes: AKR1C4
   Evidence: PMID 11158055

146. Delta4-3-Oxosteroid 5Beta-Reductase (HMR_1741), EC 1.3.1.3
   4-cholesten-7alpha,24(S)-diol-3-one + H+ + NADPH → 5beta-cholestan-7alpha,24(S)-diol-3-one + NADP+  (cytosol)
   Genes: AKR1D1
   Evidence: PMID 7508385

147. 3Alpha-Hydroxysteroid 3-Dehydrogenase (Si-Specific) (HMR_1743), EC 1.1.1.50
   5beta-cholestan-7alpha,24(S)-diol-3-one + H+ + NADPH → 5beta-cholestan-3alpha,7alpha,24(S)-triol + NADP+  (cytosol)
   Genes: AKR1C4
   Evidence: PMID 11158055

148. Cholestanetriol 26-Monooxygenase (HMR_1746), EC 1.14.13.15
   5beta-cholestan-3alpha,7alpha,12alpha,24(S)-tetrol + H+ + NADPH + O2 → 5beta-cholestan-3alpha,7alpha,12alpha,24(S),27-pentol + H2O + NADP+  (mitochondria)
   Genes: CYP27A1
   Evidence: PMID 1708392, 2019602, 9660774

149. Cholestanetriol 26-Monooxygenase (HMR_1748), EC 1.14.13.15
   5beta-cholestan-3alpha,7alpha,12alpha,24(S),27-pentol + H+ + NADPH + O2 → 3alpha,7alpha,12alpha,24(S)-tetrahydroxy-5beta-cholestan-27-al + 2 H2O + NADP+  (mitochondria)
   Genes: CYP27A1
   Evidence: PMID 1708392, 9660774

150. Cholestanetriol 26-Monooxygenase (HMR_1750), EC 1.14.13.15
   3alpha,7alpha,12alpha,24(S)-tetrahydroxy-5beta-cholestan-27-al + NADPH + O2 → H2O + NADP+ + tetraHCA  (mitochondria)
   Genes: CYP27A1
   Evidence: PMID 1708392, 9660774

151. Cholestanetriol 26-Monooxygenase (HMR_1747), EC 1.14.13.15
   5beta-cholestan-3alpha,7alpha,24(S)-triol + H+ + NADPH + O2 → 5beta-cholestan-3alpha,7alpha,24(S),27-tetrol + H2O + NADP+  (mitochondria)
   Genes: CYP27A1
   Evidence: PMID 1708392, 2019602, 9660774

152. Cholestanetriol 26-Monooxygenase (HMR_1749), EC 1.14.13.15
   5beta-cholestan-3alpha,7alpha,24(S),27-tetrol + H+ + NADPH + O2 → 3alpha,7alpha,24(S)-trihydroxy-5beta-cholestan-27-al + 2 H2O + NADP+  (mitochondria)
   Genes: CYP27A1
   Evidence: PMID 1708392, 9660774

153. Cholestanetriol 26-Monooxygenase (HMR_1751), EC 1.14.13.15
   3alpha,7alpha,24(S)-trihydroxy-5beta-cholestan-27-al + NADPH + O2 → 3,7,24THCA + H2O + NADP+  (mitochondria)
   Genes: CYP27A1
   Evidence: PMID 1708392, 9660774

154. Cholate Coenzyme A Ligase (HMR_1754), EC 6.2.1.7
   ATP + CoA + tetraHCA → 25(R)TetraHCA-CoA + AMP + PPi  (cytosol)
   Genes: SLC27A5 or SLC27A2
   Evidence: PMID 10479480, 10749848, 11980911

155. Cholate Coenzyme A Ligase (HMR_1756), EC 6.2.1.7
   3,7,24THCA + ATP + CoA → 3,7,24THCA-CoA + AMP + PPi  (cytosol)
   Genes: SLC27A5 or SLC27A2
   Evidence: PMID 10479480, 10749848, 11980911

156. Alpha-Methylacyl Coenzyme A Racemase (HMR_1760), EC 5.1.99.4
   25(R)TetraHCA-CoA → (24R,25R)3alpha,7alpha,12alpha,24-tetrahydroxy-5beta-cholestanoyl-CoA  (peroxisome)
   Genes: AMACR
   Evidence: PMID 7649182, 11060344, 10655068

157. Alpha-Methylacyl Coenzyme A Racemase (HMR_1761), EC 5.1.99.4
   3,7,24THCA-CoA → (24R,25R)3alpha,7alpha,24-trihydroxy-5beta-cholestanoyl-CoA  (peroxisome)
   Genes: AMACR
   Evidence: PMID 7649182, 11060344, 10655068

158. Cholestanetriol 26-Monooxygenase (HMR_1762), EC 1.14.13.15
   cholesterol + H+ + NADPH + O2 → 27-hydroxycholesterol + H2O + NADP+  (mitochondria)
   Genes: CYP27A1
   Evidence: PMID 1708392

159. 25/26-Hydroxycholesterol 7Alpha-Hydroxylase (HMR_1765), EC 1.14.13.100
   27-hydroxycholesterol + H+ + NADPH + O2 → cholest-5-ene-3beta,7alpha,27-triol + H2O + NADP+  (cytosol)
   Genes: CYP7B1
   Evidence: PMID 10588945

160. Cholest-5-Ene-3Beta, 7Alpha-Diol 3Beta-Dehydrogenase (HMR_1766), EC 1.1.1.181
   cholest-5-ene-3beta,7alpha,27-triol + NAD+ → 4-cholesten-7alpha,27-diol-3-one + H+ + NADH  (cytosol)
   Genes: HSD3B7
   Evidence: PMID 12679481, 11067870

161. 7Alpha-Hydroxycholest-4-En-3-One 12Alpha-Hydroxylase (HMR_1767), EC 1.14.13.95
   4-cholesten-7alpha,27-diol-3-one + H+ + NADPH + O2 → 4-cholesten-7alpha,12alpha,27-triol-3-one + H2O + NADP+  (cytosol)
   Genes: CYP8B1
   Evidence: PMID 10051404

162. Delta4-3-Oxosteroid 5Beta-Reductase (HMR_1768), EC 1.3.1.3
   4-cholesten-7alpha,12alpha,27-triol-3-one + H+ + NADPH → 5beta-cholestan-7alpha,12alpha,27-triol-3-one + NADP+  (cytosol)
   Genes: AKR1D1
   Evidence: PMID 7508385

163. 3Alpha-Hydroxysteroid 3-Dehydrogenase (Si-Specific) (HMR_1770), EC 1.1.1.50
   5beta-cholestan-7alpha,12alpha,27-triol-3-one + H+ + NADPH → 5beta-cholestane-3alpha,7alpha,12alpha,26-tetrol + NADP+  (cytosol)
   Genes: AKR1C4
   Evidence: PMID 11158055

164. Delta4-3-Oxosteroid 5Beta-Reductase (HMR_1769), EC 1.3.1.3
   4-cholesten-7alpha,27-diol-3-one + H+ + NADPH → 5beta-cholestan-7alpha,27-diol-3-one + NADP+  (cytosol)
   Genes: AKR1D1
   Evidence: PMID 7508385

165. 3Alpha-Hydroxysteroid 3-Dehydrogenase (Si-Specific) (HMR_1771), EC 1.1.1.50
   5beta-cholestan-7alpha,27-diol-3-one + H+ + NADPH → 5beta-cholestane-3alpha,7alpha,26-triol + NADP+  (cytosol)
   Genes: AKR1C4
   Evidence: PMID 11158055

166. HMR_1684, EC 1.1.1.1
   3alpha,7alpha-dihydroxy-5beta-cholestan-26-al + H+ + NADH ⇌ 5beta-cholestane-3alpha,7alpha,26-triol + NAD+  (cytosol)
   Genes: ADHFE1 or ADH6 or ADH1A or ADH7 or ADH1B or ADH5 or ADH4 or ADH1C
   Evidence: PMID 5487878, 6338006, 6379302

167. RE2632 (RE2632C), EC 2.1.1.13
   cholest-5-ene-3beta,7alpha,27-triol + H+ + 2 NADPH + 2 O2 → 3 H2O + 2 NADP+ + 3beta,7alpha-dihydroxy-5-cholestenoate  (cytosol)
   Evidence: PMID 9660774

168. RE1829 (RE1829C)
   NADP+ + 3beta,7alpha-dihydroxy-5-cholestenoate ⇌ H+ + NADPH + 7alpha-hydroxy-3-oxo-4-cholestenoic acid  (cytosol)
   Evidence: PMID 9660774

169. HMR_1776, EC 1.14.99.38
   cholesterol + H+ + NADPH + O2 → 25-hydroxycholesterol + H2O + NADP+  (endoplasmic reticulum)
   Genes: CH25H
   Evidence: PMID 9852097

170. HMR_1777, EC 1.14.13.100
   25-hydroxycholesterol + H+ + NADPH + O2 → cholest-5-ene-3beta,7alpha,25-triol + H2O + NADP+  (endoplasmic reticulum)
   Genes: CYP7B1
   Evidence: PMID 10588945

171. HMR_1778
   7alpha,25-dihydroxy-4-cholesten-3-one + H+ + NADH ⇌ cholest-5-ene-3beta,7alpha,25-triol + NAD+  (endoplasmic reticulum)
   Genes: HSD3B7

172. Cholesterol 25-Hydroxylase (HMR_1781), EC 1.14.99.38
   cholesterol + H+ + NADPH + O2 → 20-hydroxycholesterol + H2O + NADP+  (endoplasmic reticulum)
   Genes: CH25H
   Evidence: PMID 9852097

173. 3Beta-Hydroxy-Delta5-Steroid Dehydrogenase (HMR_1783), EC 1.1.1.145, 5.3.3.1
   20-hydroxycholesterol + NAD+ → 7alpha-hydroxycholest-4-en-3-one + H+ + NADH  (endoplasmic reticulum)
   Genes: HSD3B1 or HSD3B2
   Evidence: PMID 11067870, 11454857, 10599696, 1401999

174. HMR_1784, EC 1.14.99.38
   cholesterol + H+ + NADPH + O2 → 26-hydroxycholesterol + H2O + NADP+  (mitochondria)
   Genes: CH25H
   Evidence: PMID 9852097

175. HMR_1790, EC 1.14.13.15
   26-hydroxycholesterol + NADP+ ⇌ 3beta-hydroxy-5-cholestenal + H+ + NADPH  (mitochondria)
   Genes: CYP27A1
   Evidence: PMID 9660774

176. HMR_1792, EC 1.14.13.15
   3beta-hydroxy-5-cholestenal + H2O + NADP+ ⇌ 3beta-hydroxy-5-cholestene-27-oate + 2 H+ + NADPH  (mitochondria)
   Genes: CYP27A1
   Evidence: PMID 9660774

177. HMR_1794, EC 1.14.13.15
   3beta-hydroxy-5-cholestene-27-oate + H+ + NADPH + O2 → 3beta,7alpha-dihydroxy-5-cholestenoate + H2O + NADP+  (mitochondria)
   Genes: CYP27A1
   Evidence: PMID 9660774

178. HMR_1796, EC 1.14.13.15
   3beta,7alpha-dihydroxy-5-cholestenoate + NADP+ → 7alpha-hydroxy-3-oxo-4-cholestenoic acid + H+ + NADPH  (mitochondria)
   Genes: CYP27A1
   Evidence: PMID 9660774

179. HMR_1798, EC 1.14.13.-
   26-hydroxycholesterol + H+ + NADPH + O2 → cholest-5-ene-3beta,7alpha,27-triol + H2O + NADP+  (mitochondria)
   Genes: CYP2E1 or CYP27A1
   Evidence: PMID 11181760, 11067870, 11454857

180. HMR_1800, EC 1.14.13.15
   cholest-5-ene-3beta,7alpha,27-triol + H+ + 2 NADPH + 2 O2 → 3beta,7alpha-dihydroxy-5-cholestenoate + 3 H2O + 2 NADP+  (mitochondria)
   Genes: CYP27A1
   Evidence: PMID 9660774

181. RE2814 (RE2814M), EC 3.5.1.14
   26-hydroxycholesterol + NAD+ ⇌ H+ + NADH + 7alpha-hydroxycholest-4-en-3-one  (mitochondria)

182. Steroid Delta-Isomerase (RE1796M), EC 5.3.3.1
   NAD+ + 20-hydroxycholesterol ⇌ H+ + NADH + 7alpha-hydroxycholest-4-en-3-one  (mitochondria)
   Genes: HSD3B1 or HSD3B2
   Evidence: PMID 10599696, 11067870, 11454857, 1401999

183. 3Alpha-Hydroxysteroid 3-Dehydrogenase (Si-Specific) (RE1810M), EC 1.1.1.50
   5beta-cholestane-3alpha,7alpha-diol + 2 NADP+ ⇌ 2 H+ + 2 NADPH + 7alpha-hydroxycholest-4-en-3-one  (mitochondria)
   Evidence: PMID 11454857

184. Cholesterol 25-Hydroxylase (HMR_1785), EC 1.14.99.38
   cholesterol + H+ + NADPH + O2 → 26-hydroxycholesterol + H2O + NADP+  (endoplasmic reticulum)
   Genes: CH25H
   Evidence: PMID 9852097

185. HMR_1787
   26-hydroxycholesterol + NAD+ → 7alpha-hydroxycholest-4-en-3-one + H+ + NADH  (endoplasmic reticulum)

186. Oxysterol 7Alpha-Hydroxylase (P4507B12r), EC 1.14.13.17
   26-hydroxycholesterol + H+ + NADPH + O2 → H2O + NADP+ + cholest-5-ene-3beta,7alpha,27-triol  (endoplasmic reticulum)
   Genes: CYP7B1

187. Cholesterol 25-Hydroxylase (HMR_1786), EC 1.14.99.38
   cholesterol + H+ + NADPH + O2 → 26-hydroxycholesterol + H2O + NADP+  (cytosol)
   Genes: CH25H
   Evidence: PMID 9852097

188. HMR_1797, EC 1.14.13.-
   26-hydroxycholesterol + H+ + NADPH + O2 → cholest-5-ene-3beta,7alpha,27-triol + H2O + NADP+  (cytosol)
   Genes: CYP2E1 or CYP27A1
   Evidence: PMID 11181760, 11067870, 11454857

189. RE1827 (RE1827C), EC 5.3.3.1
   26-hydroxycholesterol + NADP+ ⇌ H+ + NADPH + 3beta-hydroxy-5-cholestenal  (cytosol)
   Evidence: PMID 9660774

190. RE1830 (RE1830C), EC 1.14.13.67
   H2O + NADP+ + 3beta-hydroxy-5-cholestenal ⇌ 2 H+ + NADPH + 3beta-hydroxy-5-cholestene-27-oate  (cytosol)
   Evidence: PMID 9660774

191. RE1828 (RE1828C)
   H+ + NADPH + O2 + 3beta-hydroxy-5-cholestene-27-oate → H2O + NADP+ + 3beta,7alpha-dihydroxy-5-cholestenoate  (cytosol)
   Evidence: PMID 9660774

192. HMR_1810, EC 1.14.13.67
   5beta-cholestan-3alpha,7alpha,12alpha-triol + H+ + NADPH + O2 → 5beta-cholestane-3alpha,7alpha,12alpha,25-tetrol + H2O + NADP+  (endoplasmic reticulum)
   Genes: CYP3A4
   Evidence: PMID 11454857, 9931427, 10706592

193. HMR_1811, EC 1.14.13.15
   5beta-cholestane-3alpha,7alpha,12alpha,25-tetrol + H+ + NADPH + O2 → 5beta-cholestane-3alpha,7alpha,12alpha,24s,25-pentol + H2O + NADP+  (endoplasmic reticulum)
   Genes: CYP27A1
   Evidence: PMID 11454857

194. HMR_1813, EC 1.1.1.-
   3alpha,7alpha,12alpha,25-tetrahydroxy-5beta-cholestane-24-one + H+ + NADPH ⇌ 5beta-cholestane-3alpha,7alpha,12alpha,24s,25-pentol + NADP+  (endoplasmic reticulum)
   Genes: HSD17B14 or HSD3B7 or DHRS2 or HTATIP2 or RDH10 or MDH1B or RDH12 or CBR4 or CTBP1 or RDH13 or BDH2 or HSD11B1L or SDR9C7 or SDR16C5 or HSD11B2 or SDR42E2 or SDR42E1 or WWOX or AKR1C1 or ADH5 or AKR1B10 or HSD17B11 or AKR1C4 or HSD17B8 or AKR1B15 or RDH14
   Evidence: PMID 9931427, 10706592

195. HMR_1815, EC 1.14.13.67
   5beta-cholestane-3alpha,7alpha,12alpha,25-tetrol + H+ + NADPH + O2 → 5beta-cholestane-3alpha,7alpha,12alpha,23,25-pentol + H2O + NADP+  (endoplasmic reticulum)
   Genes: CYP3A4
   Evidence: PMID 10706592, 11454857, 9931427

196. HMR_1817, EC 1.14.13.67
   5beta-cholestane-3alpha,7alpha,12alpha,25-tetrol + H+ + NADPH + O2 → 5beta-cholestane-3alpha,7alpha,12alpha,24r,25-pentol + H2O + NADP+  (endoplasmic reticulum)
   Genes: CYP3A4
   Evidence: PMID 11454857, 9931427, 10706592

197. HMR_1819, EC 1.14.13.67
   5beta-cholestane-3alpha,7alpha,12alpha,25-tetrol + H+ + NADPH + O2 → 5beta-cholestane-3alpha,7alpha,12alpha,25,27-pentol + H2O + NADP+  (endoplasmic reticulum)
   Genes: CYP3A4
   Evidence: PMID 11454857, 9931427, 10706592

198. HMR_1831, EC 1.14.13.17
   cholate + H2O + NADP+ → 3alpha,12alpha-dihydroxy-5beta-cholanate + H+ + NADPH + O2  (endoplasmic reticulum)
   Genes: CYP7A1
   Evidence: PMID 12393855, 11344576

199. HMR_1833, EC 6.2.1.7
   3alpha,12alpha-dihydroxy-5beta-cholanate + ATP + CoA ⇌ AMP + deoxycholoyl-CoA + PPi  (endoplasmic reticulum)
   Genes: SLC27A5 or SLC27A2
   Evidence: PMID 6639941

200. UDP-Glucuronosyltransferase (UGT) ER (deoxycholic acid) (DCA24GSr), EC 2.4.1.17
   3alpha,12alpha-dihydroxy-5beta-cholanate + UDP-glucuronate → UDP + Deoxycholic acid-24glucuronide, CDA-24G  (endoplasmic reticulum)
   Genes: UGT2B7 or UGT2A1
   Evidence: PMID 23756265, 21995321

201. UDP-Glucuronosyltransferase (UGT) ER (deoxycholic acid) (DCA3GSr), EC 2.4.1.17
   3alpha,12alpha-dihydroxy-5beta-cholanate + UDP-glucuronate → UDP + Deoxycholic acid-3glucuronide, CDA-3G  (endoplasmic reticulum)
   Genes: UGT2B7 or UGT2A1
   Evidence: PMID 23756265, 21995321

202. HMR_1837, EC 2.3.1.65
   CoA + H+ + taurodeoxycholate ⇌ deoxycholoyl-CoA + taurine  (peroxisome)
   Genes: BAAT
   Evidence: PMID 11980911, 10884298

203. HMR_1842, EC 6.2.1.-, 2.3.1.65
   AMP + H+ + PPi + taurolithocholate ⇌ ATP + lithocholate + taurine  (peroxisome)
   Genes: BAAT
   Evidence: PMID 11980911

204. HMR_1845, EC 6.2.1.-, 2.3.1.65
   AMP + glycolithocholate + H+ + PPi ⇌ ATP + glycine + lithocholate  (peroxisome)
   Genes: BAAT
   Evidence: PMID 11980911

205. HMR_1840, EC 1.14.13.95
   H+ + lithocholate + NADPH + O2 → 3alpha,12alpha-dihydroxy-5beta-cholanate + H2O + NADP+  (endoplasmic reticulum)
   Genes: CYP8B1
   Evidence: PMID 11980911

206. HMR_1846, EC 2.8.2.14
   glycolithocholate + PAPS → H+ + PAP + sulfoglycolithocholate  (cytosol)
   Genes: SULT2A1

207. HMR_3908, EC 1.13.11.20
   cysteine + O2 → 3-sulfinoalanine + 2 H+  (cytosol)
   Genes: CDO1
   Evidence: PMID 7524679

208. HMR_3910, EC 4.1.1.15, 4.1.1.29
   3-sulfinoalanine + 2 H+ → CO2 + hypotaurine  (cytosol)
   Genes: GAD1 or GAD2 or CSAD
   Evidence: PMID 1516767, 6128735, 6956856

209. HMR_8063
   2 3-sulfinoalanine + 2 H+ + O2 → 2 L-cysteate  (cytosol)

210. HMR_8065, EC 4.1.1.15, 4.1.1.29
   H+ + L-cysteate → CO2 + taurine  (cytosol)
   Genes: GAD1 or GAD2 or CSAD

211. HMR_4679, EC 1.13.11.19
   cysteamine + O2 → H+ + hypotaurine  (cytosol)
   Genes: ADO
   Evidence: PMID 17153586, 17581819, 3657558

212. HMR_8064
   2 3-sulfinoalanine + 2 H+ + O2 → 2 L-cysteate  (mitochondria)

213. Cytochrome P450, Family 46, Subfamily A, Polypeptide 1 (P45046A1r), EC 1.14.13.98
   cholesterol + H+ + NADPH + O2 → H2O + NADP+ + 24-hydroxycholesterol  (endoplasmic reticulum)
   Genes: CYP46A1

214. Oxysterol 7-Alpha-Hydroxylase (P45039A1r), EC 1.14.13.15
   H+ + NADPH + O2 + 24-hydroxycholesterol → H2O + NADP+ + cholest-5-ene-3beta,7alpha,24(S)-triol  (endoplasmic reticulum)
   Genes: CYP39A1

215. Steroid Delta-Isomerase (RE1796C), EC 5.3.3.1
   NAD+ + 7alpha-hydroxycholesterol ⇌ 7alpha-hydroxycholest-4-en-3-one + H+ + NADH  (cytosol)
   Evidence: PMID 10599696, 11067870, 11454857, 1401999

216. HMR_1673, EC 1.3.1.3, 1.3.99.6
   7alpha-hydroxycholest-4-en-3-one + H+ + NADPH → 7alpha-hydroxy-5beta-cholestan-3-one + NADP+  (cytosol)
   Genes: AKR1D1
   Evidence: PMID 7508385

217. HMR_1676, EC 1.1.1.213, 1.1.1.50
   7alpha-hydroxy-5beta-cholestan-3-one + H+ + NADPH → 5beta-cholestane-3alpha,7alpha-diol + NADP+  (cytosol)
   Genes: AKR1C2 or AKR1C1 or AKR1C3 or AKR1C4
   Evidence: PMID 1554355, 1591235, 3459552

218. Cholestanetriol 26-Monooxygenase (HMR_1681), EC 1.14.13.15
   5beta-cholestane-3alpha,7alpha-diol + H+ + NADPH + O2 → 5beta-cholestane-3alpha,7alpha,26-triol + H2O + NADP+  (cytosol)
   Genes: CYP27A1
   Evidence: PMID 1708392, 2019602, 9660774

219. RE1826 (RE1826C), EC 1.1.1.1
   5beta-cholestane-3alpha,7alpha-diol + H+ + NADPH + O2 → H2O + NADP+ + 5Beta-Cholestane-3Alpha,7Alpha,27-Triol  (cytosol)
   Evidence: PMID 11454857

220. RE1804 (RE1804C), EC 1.5.3.11
   NAD+ + 5Beta-Cholestane-3Alpha,7Alpha,27-Triol ⇌ 3alpha,7alpha-dihydroxy-5beta-cholestan-26-al + H+ + NADH  (cytosol)
   Evidence: PMID 9660774

221. HMR_1692, EC 1.2.1.3
   3alpha,7alpha-dihydroxy-5beta-cholestan-26-al + H2O + NAD+ ⇌ 3alpha,7alpha-dihydroxy-5beta-cholestanate + 2 H+ + NADH  (cytosol)
   Genes: ALDH3A2 or ALDH2 or ALDH1B1 or ALDH9A1 or ALDH7A1
   Evidence: PMID 11182138, 8155713, 9538213

222. HMR_1697, EC 6.2.1.28, 6.2.1.7
   3alpha,7alpha-dihydroxy-5beta-cholestanate + ATP + CoA → 25(R)DHCA-CoA + AMP + PPi  (cytosol)
   Genes: SLC27A5 or SLC27A2
   Evidence: PMID 10479480, 10749848, 11980911

223. Propionyl Coenzyme A C2-Trimethyltridecanoyltransferase (RE1836C), EC 2.3.1.154
   25(R)DHCA-CoA + CoA + O2 → chenodeoxycholoyl-CoA + H2O + propanoyl-CoA  (cytosol)
   Evidence: PMID 10706581

224. HMR_1718, EC 3.1.2.2
   chenodeoxycholoyl-CoA + H2O → chenodiol + CoA + H+  (cytosol)
   Genes: ACOT7 or ACOT2 or BAAT or ACOT4 or ACOT1 or ACOT6
   Evidence: PMID 11673457, 11454857, 10944470, 10817395

225. HMR_1726, EC 6.2.1.7
   AMP + chenodeoxycholoyl-CoA + PPi ⇌ ATP + chenodiol + CoA  (cytosol)
   Genes: SLC27A5 or SLC27A2
   Evidence: PMID 10749848, 10884298, 15026425, 438652, 6173037

226. HMR_1729, EC 2.8.2.14
   chenodiol + PAPS → H+ + PAP + sulfochenodeoxycholate  (cytosol)
   Genes: SULT2A1

227. HMR_1730, EC 3.1.6.2
   H2O + sulfochenodeoxycholate → chenodiol + H+ + sulfate  (cytosol)
   Genes: STS
   Evidence: PMID 1606923, 10049998

228. RE1807 (RE1807C), EC 5.3.3.8
   3alpha,7alpha-dihydroxy-5beta-cholestan-26-al + H2O + NADP+ ⇌ 3alpha,7alpha-dihydroxy-5beta-cholestanate + 2 H+ + NADPH  (cytosol)
   Evidence: PMID 9660774

229. HMR_1678, EC 1.1.1.50
   7alpha-hydroxy-5beta-cholestan-3-one + H+ + NADH → 5beta-cholestane-3alpha,7alpha-diol + NAD+  (cytosol)
   Genes: AKR1C4
   Evidence: PMID 1554355, 1591235, 3459552

230. RE1826M, EC 5.3.3.1
   5beta-cholestane-3alpha,7alpha-diol + H+ + NADPH + O2 → H2O + NADP+ + 5Beta-Cholestane-3Alpha,7Alpha,27-Triol  (mitochondria)
   Genes: CYP27A1
   Evidence: PMID 11454857

231. RE2633 (RE2633C), EC 1.11.1.7
   NADP+ + 5beta-cholestane-3alpha,7alpha,12alpha,24s,25-pentol ⇌ H+ + NADPH + 3alpha,7alpha,12alpha,25-tetrahydroxy-5beta-cholestane-24-one  (cytosol)
   Evidence: PMID 10706592, 9931427

232. Aldehyde Dehydrogenase (NAD+) (RE3346R), EC 1.2.1.3
   3alpha,7alpha,12alpha-trihydroxy-5beta-cholestanate + 2 H+ + NADH ⇌ H2O + NAD+ + 3alpha,7alpha,12alpha-trihydroxy-5beta-cholestan-27-al  (endoplasmic reticulum)
   Genes: ALDH3A2 or ALDH3A1
   Evidence: PMID 1591235

233. Formation of 7-Ketolithocholate (7KLITCHOLc)
   H+ + NADPH + O2 + Chenodeoxycholate → 2 H2O + NADP+ + 7-Ketolithocholate  (cytosol)
   Evidence: PMID 11344576, 6631218

234. Formation of Ursodeoxycholate (HC02194c)
   H+ + NADPH + 7-Ketolithocholate → NADP+ + ursodeoxycholate  (cytosol)
   Evidence: PMID 11344576, 6631218

235. Formation of Ursodeoxycholyl Coa (URSCHOLCOAc)
   ATP + CoA + ursodeoxycholate → AMP + PPi + Ursodeoxycholyl Coenzyme A  (cytosol)
   Evidence: PMID 11344576, 6631218

236. Ursodeoxycholic acid sulfotransferase (UDCASULT), EC 2.8.2.14
   PAPS + ursodeoxycholate → H+ + PAP + Ursodeoxycholic acid 3-sulfate  (cytosol)
   Genes: SULT2A1
   Evidence: PMID 16949895, 19131563, 25210150

237. HMR_10128
   ATP + CoA + ursodeoxycholate → AMP + PPi + ursodeoxycholoyl-CoA  (cytosol)

238. HMR_10129
   H2O + ursodeoxycholoyl-CoA → CoA + H+ + ursodeoxycholate  (cytosol)

239. 3-dehydro-chenodehydroxycholic acid formation (3DHCDCAS), EC 1.14.13.97
   H+ + NADPH + O2 + Chenodeoxycholate → 2 H2O + NADP+ + 3-Dehydrochenodeoxychollyc acid; 7oxo-3alpha-hydroxy-5beta-cholan-24-oic acid  (cytosol)
   Genes: CYP3A4
   Evidence: PMID 15708356, 17263554

240. UDP-Glucuronosyltransferase (UGT) (cholic acid) (CA24GSr), EC 2.4.1.17
   cholate + UDP-glucuronate → UDP + Cholic acid-24glucuronide, CA-24G  (endoplasmic reticulum)
   Genes: UGT2A1
   Evidence: PMID 10529008, 8244999, 21995321, 23756265

241. UDP-Glucuronosyltransferase (UGT) cytosolic (chenodeoxycholic acid) (CDCA24GSc), EC 2.4.1.17
   UDP-glucuronate + Chenodeoxycholate → UDP + Chenodeoxycholic acid-24glucuronide, CDCA-24G  (cytosol)
   Genes: UGT2A3 or UGT2A1 or UGT1A3
   Evidence: PMID 17058234, 23756265, 25210150

242. UDP-Glucuronosyltransferase (UGT) (chenodeoxycholic acid) (CDCA24GSr), EC 2.4.1.17
   UDP-glucuronate + Chenodeoxycholate → UDP + Chenodeoxycholic acid-24glucuronide, CDCA-24G  (endoplasmic reticulum)
   Genes: UGT2A3 or UGT2A1 or UGT1A3
   Evidence: PMID 17058234, 23756265, 25210150

243. UDP-Glucuronosyltransferase (UGT) cytosolic (chenodeoxycholic acid) (CDCA3GSc), EC 2.4.1.17
   UDP-glucuronate + Chenodeoxycholate → UDP + Chenodeoxycholic acid-3glucuronide, CDCA-3G  (cytosol)
   Genes: UGT2A3 or UGT2B7 or UGT2A1
   Evidence: PMID 17058234, 23756265, 25210150, 16749861, 10529008

244. UDP-Glucuronosyltransferase (UGT) ER (chenodeoxycholic acid) (CDCA3GSr), EC 2.4.1.17
   UDP-glucuronate + Chenodeoxycholate → UDP + Chenodeoxycholic acid-3glucuronide, CDCA-3G  (endoplasmic reticulum)
   Genes: UGT2A3 or UGT2B7 or UGT2A1
   Evidence: PMID 17058234, 23756265, 25210150, 16749861, 10529008

245. Chenodeoxycholic acid 6alpha-hydroxylase (CDCA6AH), EC 1.14.13.97
   H+ + NADPH + O2 + Chenodeoxycholate → H2O + NADP+ + Hyocholic acid; gamma-Muricholate  (cytosol)
   Genes: CYP3A4
   Evidence: PMID 10216279, 17263554

246. UDP-Glucuronosyltransferase (UGT) cytosolic (hyocholic acid) (HCA24GSc), EC 2.4.1.17
   UDP-glucuronate + Hyocholic acid; gamma-Muricholate → UDP + Hyocholic acid-24glucuronide, HCA-24G  (cytosol)
   Genes: UGT2A3 or UGT2B7 or UGT2A1
   Evidence: PMID 10529008, 8244999, 21995321, 23756265

247. UDP-Glucuronosyltransferase (UGT) cytosolic (hyocholic acid) (HCA6GSc), EC 2.4.1.17
   UDP-glucuronate + Hyocholic acid; gamma-Muricholate → UDP + Hyocholic acid-6glucuronide, HCA-6G  (cytosol)
   Genes: UGT2B4 or UGT2B7
   Evidence: PMID 10529008, 8244999, 23756265

248. UDP-Glucuronosyltransferase (UGT) (hyocholic acid) (HCA24GSr), EC 2.4.1.17
   UDP-glucuronate + Hyocholic acid; gamma-Muricholate → UDP + Hyocholic acid-24glucuronide, HCA-24G  (endoplasmic reticulum)
   Genes: UGT2A3 or UGT2B7 or UGT2A1
   Evidence: PMID 10529008, 8244999, 21995321, 23756265

249. UDP-Glucuronosyltransferase (UGT) ER (hyocholic acid) (HCA6GSr), EC 2.4.1.17
   UDP-glucuronate + Hyocholic acid; gamma-Muricholate → UDP + Hyocholic acid-6glucuronide, HCA-6G  (endoplasmic reticulum)
   Genes: UGT2B4 or UGT2B7
   Evidence: PMID 10529008, 8244999, 23756265

250. UDP-Glucuronosyltransferase (UGT) (hyodeoxycholic acid) (HDCA24GSr), EC 2.4.1.17
   UDP-glucuronate + hyodeoxycholate → H+ + UDP + Hyodeoxycholic acid-24glucuronide, HDCA-24G  (endoplasmic reticulum)
   Genes: UGT2A3 or UGT2A1 or UGT1A3
   Evidence: PMID 10529008, 8244999, 21995321, 23756265

251. UDP-Glucuronosyltransferase (UGT) ER (hyodeoxycholic acid) (HDCA6GSr), EC 2.4.1.17
   UDP-glucuronate + hyodeoxycholate → H+ + UDP + Hyodeoxycholic acid-6glucuronide, HDCA-6G  (endoplasmic reticulum)
   Genes: UGT2A3 or UGT2B4 or UGT2B7 or UGT2A1
   Evidence: PMID 10529008, 8244999, 23756265

252. UDP-Glucuronosyltransferase (UGT) ER (lithocholic acid) (LCA24GSr), EC 2.4.1.17
   lithocholate + UDP-glucuronate → UDP + Lithocholic acid-24glucuronide, CDCA-24G  (endoplasmic reticulum)
   Genes: UGT2A3 or UGT2B7 or UGT2A1 or UGT1A3
   Evidence: PMID 17058234, 23756265, 25210150

253. UDP-Glucuronosyltransferase (UGT) ER (lithocholic acid) (LCA3GSr), EC 2.4.1.17
   lithocholate + UDP-glucuronate → UDP + Lithocholic acid-3glucuronide, CDCA-3G  (endoplasmic reticulum)
   Genes: UGT2A3 or UGT2B7 or UGT2A1
   Evidence: PMID 17058234, 23756265, 25210150, 16749861, 10529008, 21995321

254. Taurodeoxycholic acid sulfotransferase (TDCASULT), EC 2.8.2.14
   PAPS + taurodeoxycholate → H+ + PAP + Taurodeoxycholic acid 3-sulfate  (cytosol)
   Genes: SULT2A1
   Evidence: PMID 16949895, 19131563, 25210150

255. HMR_10080
   ATP + CoA + alpha-muricholic acid → AMP + PPi + alpha-muricholoyl-CoA  (cytosol)
   Evidence: PMID 17404808, 19498215

256. HMR_10092
   H2O + alpha-muricholoyl-CoA → CoA + H+ + alpha-muricholic acid  (cytosol)
   Evidence: PMID 12810727, 6884990

257. HMR_10094, EC 6.2.1.7
   ATP + CoA + beta-muricholic acid → AMP + PPi + beta-muricholoyl-CoA  (cytosol)
   Evidence: PMID 12810727, 6884990

258. HMR_10095
   H2O + beta-muricholoyl-CoA → CoA + H+ + beta-muricholic acid  (cytosol)
   Evidence: PMID 12810727, 6884990

259. HMR_10097, EC 6.2.1.7
   ATP + CoA + omega-muricholic acid → AMP + PPi + omega-muricholoyl-CoA  (cytosol)
   Evidence: PMID 12810727, 6884990

260. HMR_10098
   H2O + omega-muricholoyl-CoA → CoA + H+ + omega-muricholic acid  (cytosol)
   Evidence: PMID 12810727, 6884990

261. HMR_10105, EC 6.2.1.7
   ATP + CoA + hyocholic acid → AMP + PPi + hyocholoyl-CoA  (cytosol)
   Evidence: PMID 12810727, 6884990

262. HMR_10106
   H2O + hyocholoyl-CoA → CoA + H+ + hyocholic acid  (cytosol)
   Evidence: PMID 12810727, 6884990

263. HMR_10111, EC 6.2.1.7
   ATP + CoA + dehydrocholic acid → AMP + PPi + dehydrocholoyl-CoA  (cytosol)
   Evidence: PMID 12810727, 6884990

264. HMR_10112
   H2O + dehydrocholoyl-CoA → CoA + H+ + dehydrocholic acid  (cytosol)
   Evidence: PMID 12810727, 6884990